One subsystem of EMBL GEMs Prevotella buccalis ATCC 35310, a genome-scale metabolic model of Prevotella buccalis ATCC 35310: 108 reactions and 22 genes.
The model file names no subsystems; reactions are grouped by the subsystem or pathway that their identifiers have in BiGG, VMH, KEGG or MetaCyc, so a group may be only a fragment of its pathway.

1. 1,2 diacylglycerol transport via flipping (periplasm to cytoplasm, n-C12:0)
   1,2-Diacyl-sn-glycerol (didodecanoyl, n-C12:0) [periplasm] -> 1,2-Diacyl-sn-glycerol (didodecanoyl, n-C12:0) [cytosol]

2. 1,2 diacylglycerol transport via flipping (periplasm to cytoplasm, n-C14:0)
   1,2-Diacyl-sn-glycerol (ditetradecanoyl, n-C14:0) [periplasm] -> 1,2-Diacyl-sn-glycerol (ditetradecanoyl, n-C14:0) [cytosol]

3. 1,2 diacylglycerol transport via flipping (periplasm to cytoplasm, n-C14:1)
   1,2-Diacyl-sn-glycerol (ditetradec-7-enoyl, n-C14:1) [periplasm] -> 1,2-Diacyl-sn-glycerol (ditetradec-7-enoyl, n-C14:1) [cytosol]

4. 1,2 diacylglycerol transport via flipping (periplasm to cytoplasm, n-C16:0)
   1,2-Diacyl-sn-glycerol (dihexadecanoyl, n-C16:0) [periplasm] -> 1,2-Diacyl-sn-glycerol (dihexadecanoyl, n-C16:0) [cytosol]

5. 1,2 diacylglycerol transport via flipping (periplasm to cytoplasm, n-C16:1)
   1,2-Diacyl-sn-glycerol (dihexadec-9-enoyl, n-C16:1) [periplasm] -> 1,2-Diacyl-sn-glycerol (dihexadec-9-enoyl, n-C16:1) [cytosol]

6. 1,2 diacylglycerol transport via flipping (periplasm to cytoplasm, n-C18:0)
   1,2-Diacyl-sn-glycerol (dioctadecanoyl, n-C18:0) [periplasm] -> 1,2-Diacyl-sn-glycerol (dioctadecanoyl, n-C18:0) [cytosol]

7. 1,2 diacylglycerol transport via flipping (periplasm to cytoplasm, n-C18:1)
   1,2-Diacyl-sn-glycerol (dioctadec-11-enoyl, n-C18:1) [periplasm] -> 1,2-Diacyl-sn-glycerol (dioctadec-11-enoyl, n-C18:1) [cytosol]

8. 1,4-alpha-D-glucan transport via ABC system (periplasm)
   ATP [cytosol] + H2O [cytosol] + 1,4-alpha-D-glucan [periplasm] -> 1,4-alpha-D-glucan [cytosol] + ADP [cytosol] + H+ [cytosol] + Phosphate [cytosol]

9. 2-Acyl-sn-glycero-3-phosphoethanolamine (n-C12:0) transporter via facilitated diffusion (periplasm)
   2-Acyl-sn-glycero-3-phosphoethanolamine (n-C12:0) [periplasm] -> 2-Acyl-sn-glycero-3-phosphoethanolamine (n-C12:0) [cytosol]

10. 2-Acyl-sn-glycero-3-phosphoethanolamine (n-C14:0) transporter via facilitated diffusion (periplasm)
   2-Acyl-sn-glycero-3-phosphoethanolamine (n-C14:0) [periplasm] -> 2-Acyl-sn-glycero-3-phosphoethanolamine (n-C14:0) [cytosol]

11. 2-Acyl-sn-glycero-3-phosphoethanolamine (n-C14:1) transporter via facilitated diffusion (periplasm)
   2-Acyl-sn-glycero-3-phosphoethanolamine (n-C14:1) [periplasm] -> 2-Acyl-sn-glycero-3-phosphoethanolamine (n-C14:1) [cytosol]

12. 2-Acyl-sn-glycero-3-phosphoethanolamine (n-C18:0) transporter via facilitated diffusion (periplasm)
   2-Acyl-sn-glycero-3-phosphoethanolamine (n-C18:0) [periplasm] -> 2-Acyl-sn-glycero-3-phosphoethanolamine (n-C18:0) [cytosol]

13. 2-Acyl-sn-glycero-3-phosphoglycerol (n-C12:0) transporter via facilitated diffusion (periplasm)
   2-Acyl-sn-glycero-3-phosphoglycerol (n-C12:0) [periplasm] -> 2-Acyl-sn-glycero-3-phosphoglycerol (n-C12:0) [cytosol]

14. 2-Acyl-sn-glycero-3-phosphoglycerol (n-C14:0) transporter via facilitated diffusion (periplasm)
   2-Acyl-sn-glycero-3-phosphoglycerol (n-C14:0) [periplasm] -> 2-Acyl-sn-glycero-3-phosphoglycerol (n-C14:0) [cytosol]

15. 2-Acyl-sn-glycero-3-phosphoglycerol (n-C14:1) transporter via facilitated diffusion (periplasm)
   2-Acyl-sn-glycero-3-phosphoglycerol (n-C14:1) [periplasm] -> 2-Acyl-sn-glycero-3-phosphoglycerol (n-C14:1) [cytosol]

16. 2-Acyl-sn-glycero-3-phosphoglycerol (n-C16:0) transporter via facilitated diffusion (periplasm)
   2-Acyl-sn-glycero-3-phosphoglycerol (n-C16:0) [periplasm] -> 2-Acyl-sn-glycero-3-phosphoglycerol (n-C16:0) [cytosol]

17. 2-Acyl-sn-glycero-3-phosphoglycerol (n-C16:1) transporter via facilitated diffusion (periplasm)
   2-Acyl-sn-glycero-3-phosphoglycerol (n-C16:1) [periplasm] -> 2-Acyl-sn-glycero-3-phosphoglycerol (n-C16:1) [cytosol]

18. 2-Acyl-sn-glycero-3-phosphoglycerol (n-C18:0) transporter via facilitated diffusion (periplasm)
   2-Acyl-sn-glycero-3-phosphoglycerol (n-C18:0) [periplasm] -> 2-Acyl-sn-glycero-3-phosphoglycerol (n-C18:0) [cytosol]

19. 2-Acyl-sn-glycero-3-phosphoglycerol (n-C18:1) transporter via facilitated diffusion (periplasm)
   2-Acyl-sn-glycero-3-phosphoglycerol (n-C18:1) [periplasm] -> 2-Acyl-sn-glycero-3-phosphoglycerol (n-C18:1) [cytosol]

20. 2-oxobutanoate transport out via proton symport (periplasm)
   2-Oxobutanoate [cytosol] + H+ [cytosol] -> H+ [periplasm] + 2-Oxobutanoate [periplasm]

21. Adenine transport via proton symport (reversible) (periplasm)
   Adenine [periplasm] + H+ [periplasm] <-> Adenine [cytosol] + H+ [cytosol]
   Genes: WP_004348929.1 or WP_004350596.1

22. Adenosine transport in via proton symport (periplasm)
   Adenosine [periplasm] + H+ [periplasm] <-> Adenosine [cytosol] + H+ [cytosol]
   Genes: WP_004348939.1

23. D-alanyl-D-alanine (DalaDala) transport via ABC system (periplasm)
   ATP [cytosol] + H2O [cytosol] + D-Alanyl-D-alanine [periplasm] -> ADP [cytosol] + D-Alanyl-D-alanine [cytosol] + H+ [cytosol] + Phosphate [cytosol]

24. L-asparagine reversible transport via proton symport (periplasm)
   L-Asparagine [periplasm] + H+ [periplasm] <-> L-Asparagine [cytosol] + H+ [cytosol]

25. L-asparate transport via proton symport (3 H) (periplasm)
   L-Aspartate [periplasm] + 3 H+ [periplasm] -> L-Aspartate [cytosol] + 3 H+ [cytosol]
   Genes: WP_004347351.1

26. Butyrate transport via sodium symport (periplasm)
   Butyrate (n-C4:0) [periplasm] + Sodium [periplasm] -> Butyrate (n-C4:0) [cytosol] + Sodium [cytosol]

27. Choline transport via proton symport (periplasm)
   Choline [periplasm] + H+ [periplasm] -> Choline [cytosol] + H+ [cytosol]
   Genes: WP_004350840.1

28. CO2 transporter via diffusion (periplasm)
   CO2 [periplasm] <-> CO2 [cytosol]
   Genes: none (spontaneous)

29. L-cysteine export via facilitated transport
   L-Cysteine [cytosol] -> L-Cysteine [periplasm]
   Genes: WP_004348365.1

30. Cytidine transport in via proton symport (periplasm)
   Cytidine [periplasm] + H+ [periplasm] <-> Cytidine [cytosol] + H+ [cytosol]
   Genes: WP_004348939.1

31. Deoxyadenosine transport in via proton symport (periplasm)
   Deoxyadenosine [periplasm] + H+ [periplasm] -> Deoxyadenosine [cytosol] + H+ [cytosol]
   Genes: WP_004348939.1

32. D-alanine transport in via proton symport (periplasm)
   D-Alanine [periplasm] + H+ [periplasm] -> D-Alanine [cytosol] + H+ [cytosol]

33. Deoxycytidine transport in via proton symport (periplasm)
   Deoxycytidine [periplasm] + H+ [periplasm] -> Deoxycytidine [cytosol] + H+ [cytosol]
   Genes: WP_004348939.1

34. Deoxyguanosine transport in via proton symport (periplasm)
   Deoxyguanosine [periplasm] + H+ [periplasm] -> Deoxyguanosine [cytosol] + H+ [cytosol]
   Genes: WP_004348939.1

35. Deoxyinosine transport in via proton symport (periplasm)
   Deoxyinosine [periplasm] + H+ [periplasm] -> Deoxyinosine [cytosol] + H+ [cytosol]
   Genes: WP_004348939.1

36. Deoxyuridine transport in via proton symport (periplasm)
   Deoxyuridine [periplasm] + H+ [periplasm] -> Deoxyuridine [cytosol] + H+ [cytosol]
   Genes: WP_004348939.1

37. Fatty-acid--CoA ligase (isovalerate transport via vectoral Co-A coupling)
   ATP [cytosol] + CoA [cytosol] + H+ [periplasm] + 3-Methylbutanoic acid [periplasm] -> AMP [cytosol] + H+ [cytosol] + Diphosphate [cytosol] + Isovaleryl-CoA [cytosol]

38. Iron (II) transport via ABC system (GTP) (periplasm)
   GTP [cytosol] + H2O [cytosol] + Fe2+ [periplasm] -> Fe2+ [cytosol] + GDP [cytosol] + H+ [cytosol] + Phosphate [cytosol]
   Genes: WP_004348883.1

39. Iron (III) transport via ABC system (GTP) (periplasm)
   GTP [cytosol] + H2O [cytosol] + Fe3+ [periplasm] -> Fe3+ [cytosol] + GDP [cytosol] + H+ [cytosol] + Phosphate [cytosol]
   Genes: WP_004348883.1

40. Enterochelin transport2 via ABC system periplasm
   ATP [cytosol] + Enterochelin [cytosol] + H2O [cytosol] -> ADP [cytosol] + H+ [cytosol] + Phosphate [cytosol] + Enterochelin [periplasm]
   Genes: WP_004347886.1

41. L-fucose transport via proton symport (periplasm)
   L-Fucose [periplasm] + H+ [periplasm] <-> L-Fucose [cytosol] + H+ [cytosol]
   Genes: fucP [WP_004348042_1]

42. Fumarate transport via proton symport (3 H) (periplasm)
   Fumarate [periplasm] + 3 H+ [periplasm] -> Fumarate [cytosol] + 3 H+ [cytosol]
   Genes: WP_004347351.1

43. Succinate:fumarate antiporter (periplasm)
   Succinate [cytosol] + Fumarate [periplasm] <-> Fumarate [cytosol] + Succinate [periplasm]
   Genes: WP_004347351.1

44. Succintate transport via proton symport (3 H) (periplasm)
   3 H+ [periplasm] + Succinate [periplasm] -> 3 H+ [cytosol] + Succinate [cytosol]
   Genes: WP_004347351.1

45. D-galacturonate transport via proton symport, reversible (periplasm)
   D-Galacturonate [periplasm] + H+ [periplasm] <-> D-Galacturonate [cytosol] + H+ [cytosol]
   Genes: NQ518_RS07090 [WP_004351041_1]

46. D-glucuronate transport via proton symport, reversible (periplasm)
   D-Glucuronate [periplasm] + H+ [periplasm] <-> D-Glucuronate [cytosol] + H+ [cytosol]
   Genes: NQ518_RS07090 [WP_004351041_1]

47. Glycerol transport via channel (periplasm)
   Glycerol [cytosol] <-> Glycerol [periplasm]
   Genes: none (spontaneous)

48. Guanosine transport in via proton symport (periplasm)
   Guanosine [periplasm] + H+ [periplasm] -> Guanosine [cytosol] + H+ [cytosol]
   Genes: WP_004348939.1

49. Guanine transport in via proton symport (periplasm)
   Guanine [periplasm] + H+ [periplasm] -> Guanine [cytosol] + H+ [cytosol]
   Genes: WP_004348929.1 or WP_004350596.1

50. H2O transport via diffusion (periplasm)
   H2O [periplasm] <-> H2O [cytosol]
   Genes: none (spontaneous)

51. Hypoxanthine transport in via proton symport (periplasm)
   H+ [periplasm] + Hypoxanthine [periplasm] -> H+ [cytosol] + Hypoxanthine [cytosol]
   Genes: WP_004350596.1

52. L-isoleucine reversible transport via proton symport (periplasm)
   H+ [periplasm] + L-Isoleucine [periplasm] <-> H+ [cytosol] + L-Isoleucine [cytosol]

53. Inosine transport in via proton symport (periplasm)
   H+ [periplasm] + Inosine [periplasm] <-> H+ [cytosol] + Inosine [cytosol]
   Genes: WP_004348939.1

54. KDO(2)-lipid IV A transport via ABC system (periplasm)
   ATP [cytosol] + H2O [cytosol] + KDO(2)-lipid IV(A) [cytosol] -> ADP [cytosol] + H+ [cytosol] + Phosphate [cytosol] + KDO(2)-lipid IV(A) [periplasm]
   Genes: WP_004350283.1 or WP_004351018.1

55. L-alanyl-L-glutamate transport in via proton symport (periplasm)
   L-alanine-L-glutamate [periplasm] + H+ [periplasm] -> L-alanine-L-glutamate [cytosol] + H+ [cytosol]
   Genes: WP_040562439.1

56. Lactose transport via proton aniport (periplasm)
   Lactose [cytosol] + H+ [periplasm] -> H+ [cytosol] + Lactose [periplasm]
   Genes: WP_004348738.1

57. L-leucine reversible transport via proton symport (periplasm)
   H+ [periplasm] + L-Leucine [periplasm] <-> H+ [cytosol] + L-Leucine [cytosol]

58. Methanol reversible transport via diffusion (periplasm)
   Methanol [periplasm] <-> Methanol [cytosol]
   Genes: none (spontaneous)

59. Nickel transport out via antiport (periplasm)
   Nickel [cytosol] + H+ [periplasm] + Potassium [periplasm] -> H+ [cytosol] + Potassium [cytosol] + Nickel [periplasm]

60. Oxalate:Formate antiporter (periplasm)
   Formate [cytosol] + Oxalate [periplasm] <-> Oxalate [cytosol] + Formate [periplasm]

61. Phosphatidate transport via ABC system (n-C16:0, periplasm)
   ATP [cytosol] + H2O [cytosol] + 1,2-dihexadecanoyl-sn-glycerol 3-phosphate [cytosol] -> ADP [cytosol] + H+ [cytosol] + Phosphate [cytosol] + 1,2-dihexadecanoyl-sn-glycerol 3-phosphate [periplasm]
   Genes: WP_004350283.1 or WP_004351018.1

62. Phosphatidate transport via ABC system (n-C16:1, periplasm)
   ATP [cytosol] + H2O [cytosol] + 1,2-dihexadec-9-enoyl-sn-glycerol 3-phosphate [cytosol] -> ADP [cytosol] + H+ [cytosol] + Phosphate [cytosol] + 1,2-dihexadec-9-enoyl-sn-glycerol 3-phosphate [periplasm]
   Genes: WP_004350283.1 or WP_004351018.1

63. Phosphatidate transport via ABC system (n-C18:1, periplasm)
   ATP [cytosol] + H2O [cytosol] + 1,2-dioctadec-11-enoyl-sn-glycerol 3-phosphate [cytosol] -> ADP [cytosol] + H+ [cytosol] + Phosphate [cytosol] + 1,2-dioctadec-11-enoyl-sn-glycerol 3-phosphate [periplasm]
   Genes: WP_004350283.1 or WP_004351018.1

64. Phosphatidylethanolamine transport via ABC system (n-C12:0, periplasm)
   ATP [cytosol] + H2O [cytosol] + Phosphatidylethanolamine (didodecanoyl, n-C12:0) [cytosol] -> ADP [cytosol] + H+ [cytosol] + Phosphate [cytosol] + Phosphatidylethanolamine (didodecanoyl, n-C12:0) [periplasm]
   Genes: WP_004347886.1 or WP_004350283.1 or WP_004351018.1

65. Phosphatidylethanolamine transport via ABC system (n-C14:0, periplasm)
   ATP [cytosol] + H2O [cytosol] + Phosphatidylethanolamine (ditetradecanoyl, n-C14:0) [cytosol] -> ADP [cytosol] + H+ [cytosol] + Phosphate [cytosol] + Phosphatidylethanolamine (ditetradecanoyl, n-C14:0) [periplasm]
   Genes: WP_004350283.1 or WP_004351018.1

66. Phosphatidylethanolamine transport via ABC system (n-C14:1, periplasm)
   ATP [cytosol] + H2O [cytosol] + Phosphatidylethanolamine (ditetradec-7-enoyl, n-C14:1) [cytosol] -> ADP [cytosol] + H+ [cytosol] + Phosphate [cytosol] + Phosphatidylethanolamine (ditetradec-7-enoyl, n-C14:1) [periplasm]
   Genes: WP_004350283.1 or WP_004351018.1

67. Phosphatidylethanolamine transport via ABC system (n-C16:0, periplasm)
   ATP [cytosol] + H2O [cytosol] + Phosphatidylethanolamine (dihexadecanoyl, n-C16:0) [cytosol] -> ADP [cytosol] + H+ [cytosol] + Phosphate [cytosol] + Phosphatidylethanolamine (dihexadecanoyl, n-C16:0) [periplasm]
   Genes: WP_004347886.1 or WP_004350283.1 or WP_004351018.1

68. Phosphatidylethanolamine transport via ABC system (n-C16:1, periplasm)
   ATP [cytosol] + H2O [cytosol] + Phosphatidylethanolamine (dihexadec-9enoyl, n-C16:1) [cytosol] -> ADP [cytosol] + H+ [cytosol] + Phosphate [cytosol] + Phosphatidylethanolamine (dihexadec-9enoyl, n-C16:1) [periplasm]
   Genes: WP_004347886.1 or WP_004350283.1 or WP_004351018.1

69. Phosphatidylethanolamine transport via ABC system (n-C18:0, periplasm)
   ATP [cytosol] + H2O [cytosol] + Phosphatidylethanolamine (dioctadecanoyl, n-C18:0) [cytosol] -> ADP [cytosol] + H+ [cytosol] + Phosphate [cytosol] + Phosphatidylethanolamine (dioctadecanoyl, n-C18:0) [periplasm]
   Genes: WP_004347886.1 or WP_004350283.1 or WP_004351018.1

70. Phosphatidylethanolamine transport via ABC system (n-C18:1, periplasm)
   ATP [cytosol] + H2O [cytosol] + Phosphatidylethanolamine (dioctadec-11-enoyl, n-C18:1) [cytosol] -> ADP [cytosol] + H+ [cytosol] + Phosphate [cytosol] + Phosphatidylethanolamine (dioctadec-11-enoyl, n-C18:1) [periplasm]
   Genes: WP_004347886.1 or WP_004350283.1 or WP_004351018.1

71. Phosphatidylglycerol transport via ABC system (n-C12:0, periplasm)
   ATP [cytosol] + H2O [cytosol] + Phosphatidylglycerol (didodecanoyl, n-C12:0) [cytosol] -> ADP [cytosol] + H+ [cytosol] + Phosphate [cytosol] + Phosphatidylglycerol (didodecanoyl, n-C12:0) [periplasm]
   Genes: WP_004350283.1 or WP_004351018.1

72. Phosphatidylglycerol transport via ABC system (n-C14:0, periplasm)
   ATP [cytosol] + H2O [cytosol] + Phosphatidylglycerol (ditetradecanoyl, n-C14:0) [cytosol] -> ADP [cytosol] + H+ [cytosol] + Phosphate [cytosol] + Phosphatidylglycerol (ditetradecanoyl, n-C14:0) [periplasm]
   Genes: WP_004350283.1 or WP_004351018.1

73. Phosphatidylglycerol transport via ABC system (n-C14:1, periplasm)
   ATP [cytosol] + H2O [cytosol] + Phosphatidylglycerol (ditetradec-7-enoyl, n-C14:1) [cytosol] -> ADP [cytosol] + H+ [cytosol] + Phosphate [cytosol] + Phosphatidylglycerol (ditetradec-7-enoyl, n-C14:1) [periplasm]
   Genes: WP_004350283.1 or WP_004351018.1

74. Phosphatidylglycerol transport via ABC system (n-C16:0, periplasm)
   ATP [cytosol] + H2O [cytosol] + Phosphatidylglycerol (dihexadecanoyl, n-C16:0) [cytosol] -> ADP [cytosol] + H+ [cytosol] + Phosphate [cytosol] + Phosphatidylglycerol (dihexadecanoyl, n-C16:0) [periplasm]
   Genes: WP_004350283.1 or WP_004351018.1

75. Phosphatidylglycerol transport via ABC system (n-C16:1, periplasm)
   ATP [cytosol] + H2O [cytosol] + Phosphatidylglycerol (dihexadec-9-enoyl, n-C16:1) [cytosol] -> ADP [cytosol] + H+ [cytosol] + Phosphate [cytosol] + Phosphatidylglycerol (dihexadec-9-enoyl, n-C16:1) [periplasm]
   Genes: WP_004350283.1 or WP_004351018.1

76. Phosphatidylglycerol transport via ABC system (n-C18:0, periplasm)
   ATP [cytosol] + H2O [cytosol] + Phosphatidylglycerol (dioctadecanoyl, n-C18:0) [cytosol] -> ADP [cytosol] + H+ [cytosol] + Phosphate [cytosol] + Phosphatidylglycerol (dioctadecanoyl, n-C18:0) [periplasm]
   Genes: WP_004350283.1 or WP_004351018.1

77. Phosphatidylglycerol transport via ABC system (n-C18:1, periplasm)
   ATP [cytosol] + H2O [cytosol] + Phosphatidylglycerol (dioctadec-11-enoyl, n-C18:1) [cytosol] -> ADP [cytosol] + H+ [cytosol] + Phosphate [cytosol] + Phosphatidylglycerol (dioctadec-11-enoyl, n-C18:1) [periplasm]
   Genes: WP_004350283.1 or WP_004351018.1

78. Phosphatidylglycerophosphate transport via ABC system (n-C12:0, periplasm)
   ATP [cytosol] + H2O [cytosol] + Phosphatidylglycerophosphate (didodecanoyl, n-C12:0) [cytosol] -> ADP [cytosol] + H+ [cytosol] + Phosphate [cytosol] + Phosphatidylglycerophosphate (didodecanoyl, n-C12:0) [periplasm]
   Genes: WP_004347886.1 or WP_004350283.1 or WP_004351018.1

79. Phosphatidylglycerophosphate transport via ABC system (n-C14:0, periplasm)
   ATP [cytosol] + H2O [cytosol] + Phosphatidylglycerophosphate (ditetradecanoyl, n-C14:0) [cytosol] -> ADP [cytosol] + H+ [cytosol] + Phosphate [cytosol] + Phosphatidylglycerophosphate (ditetradecanoyl, n-C14:0) [periplasm]
   Genes: WP_004350283.1 or WP_004351018.1

80. Phosphatidylglycerophosphate transport via ABC system (n-C14:1, periplasm)
   ATP [cytosol] + H2O [cytosol] + Phosphatidylglycerophosphate (ditetradec-7-enoyl, n-C14:1) [cytosol] -> ADP [cytosol] + H+ [cytosol] + Phosphate [cytosol] + Phosphatidylglycerophosphate (ditetradec-7-enoyl, n-C14:1) [periplasm]
   Genes: WP_004350283.1 or WP_004351018.1

81. Phosphatidylglycerophosphate transport via ABC system (n-C16:0, periplasm)
   ATP [cytosol] + H2O [cytosol] + Phosphatidylglycerophosphate (dihexadecanoyl, n-C16:0) [cytosol] -> ADP [cytosol] + H+ [cytosol] + Phosphate [cytosol] + Phosphatidylglycerophosphate (dihexadecanoyl, n-C16:0) [periplasm]
   Genes: WP_004347886.1 or WP_004350283.1 or WP_004351018.1

82. Phosphatidylglycerophosphate transport via ABC system (n-C16:1, periplasm)
   ATP [cytosol] + H2O [cytosol] + Phosphatidylglycerophosphate (dihexadec-9-enoyl, n-C16:1) [cytosol] -> ADP [cytosol] + H+ [cytosol] + Phosphate [cytosol] + Phosphatidylglycerophosphate (dihexadec-9-enoyl, n-C16:1) [periplasm]
   Genes: WP_004347886.1 or WP_004350283.1 or WP_004351018.1

83. Phosphatidylglycerophosphate transport via ABC system (n-C18:0, periplasm)
   ATP [cytosol] + H2O [cytosol] + Phosphatidylglycerophosphate (dioctadecanoyl, n-C18:0) [cytosol] -> ADP [cytosol] + H+ [cytosol] + Phosphate [cytosol] + Phosphatidylglycerophosphate (dioctadecanoyl, n-C18:0) [periplasm]
   Genes: WP_004347886.1 or WP_004350283.1 or WP_004351018.1

84. Phosphatidylglycerophosphate transport via ABC system (n-C18:1, periplasm)
   ATP [cytosol] + H2O [cytosol] + Phosphatidylglycerophosphate (dioctadec-11-enoyl, n-C18:1) [cytosol] -> ADP [cytosol] + H+ [cytosol] + Phosphate [cytosol] + Phosphatidylglycerophosphate (dioctadec-11-enoyl, n-C18:1) [periplasm]
   Genes: WP_004347886.1 or WP_004350283.1 or WP_004351018.1

85. Protoheme transport via ABC system (periplasm), EC 3.6.3.41
   ATP [cytosol] + H2O [cytosol] + Protoheme [cytosol] -> ADP [cytosol] + H+ [cytosol] + Phosphate [cytosol] + Protoheme [periplasm]
   Genes: WP_004349562.1 and WP_004350611.1 and WP_004350988.1

86. Inorganic diphosphatase (one proton translocation) (periplasm), EC 3.6.1.1
   H2O [cytosol] + Diphosphate [cytosol] -> 2 Phosphate [cytosol] + H+ [periplasm]
   Genes: WP_040562425.1

87. Na+/Propionate symporter (periplasm)
   Sodium [periplasm] + Propionate (n-C3:0) [periplasm] -> Sodium [cytosol] + Propionate (n-C3:0) [cytosol]

88. L-Prolinylglycine (Pro-Gly) transport via ABC system (periplasm)
   ATP [cytosol] + H2O [cytosol] + L-Prolinylglycine [periplasm] -> ADP [cytosol] + H+ [cytosol] + Phosphate [cytosol] + L-Prolinylglycine [cytosol]

89. Salmochelin S4 transport via ABC system periplasm
   ATP [cytosol] + H2O [cytosol] + Salmochelin-S4 [cytosol] -> ADP [cytosol] + H+ [cytosol] + Phosphate [cytosol] + Salmochelin-S4 [periplasm]
   Genes: WP_004347886.1

90. D-tartrate transport via proton symport (3 H) (periplasm)
   3 H+ [periplasm] + D-tartrate [periplasm] -> 3 H+ [cytosol] + D-tartrate [cytosol]
   Genes: WP_004347351.1

91. Thymidine transport in via proton symport (periplasm)
   H+ [periplasm] + Thymidine [periplasm] <-> H+ [cytosol] + Thymidine [cytosol]
   Genes: WP_004348939.1

92. Urea transport via facilitate diffusion (periplasm)
   Urea [periplasm] <-> Urea [cytosol]
   Genes: WP_004350521.1

93. Uridine transport in via proton symport (periplasm)
   H+ [periplasm] + Uridine [periplasm] <-> H+ [cytosol] + Uridine [cytosol]
   Genes: WP_004348939.1

94. L-valine reversible transport via proton symport (periplasm)
   H+ [periplasm] + L-Valine [periplasm] <-> H+ [cytosol] + L-Valine [cytosol]

95. Xanthine transport in via proton symport (periplasm)
   H+ [periplasm] + Xanthine [periplasm] -> H+ [cytosol] + Xanthine [cytosol]
   Genes: WP_004348929.1

96. Xanthosine transport via proton symport (periplasm)
   H+ [periplasm] + Xanthosine [periplasm] <-> H+ [cytosol] + Xanthosine [cytosol]
   Genes: WP_004348939.1

97. D-xylose transport in via proton symport (periplasm)
   H+ [periplasm] + D-Xylose [periplasm] -> H+ [cytosol] + D-Xylose [cytosol]
   Genes: WP_004348673.1

98. L-xylulose transport in via proton symport (periplasm)
   H+ [periplasm] + L-Xylulose [periplasm] -> H+ [cytosol] + L-Xylulose [cytosol]

99. L-arabinose transport via proton symport (periplasm)
   L-Arabinose [periplasm] + H+ [periplasm] <-> L-Arabinose [cytosol] + H+ [cytosol]

100. L-arabinose transport via proton antiport (periplasm)
   L-Arabinose [cytosol] + H+ [periplasm] -> H+ [cytosol] + L-Arabinose [periplasm]
   Genes: WP_004348738.1

101. Chromate transport via ABC system (periplasm)
   ATP [cytosol] + H2O [cytosol] + Chromate [periplasm] -> ADP [cytosol] + H+ [cytosol] + Phosphate [cytosol] + Chromate [cytosol]

102. Chromate transport out via proton antiport (cytoplasm to periplasm)
   H+ [periplasm] + Chromate [cytosol] -> H+ [cytosol] + Chromate [periplasm]
   Genes: WP_004349627.1

103. D-arabinose transport via proton symport (periplasm)
   H+ [periplasm] + D Arabinose [periplasm] -> H+ [cytosol] + D Arabinose [cytosol]

104. D-arabinose transport via proton antiport (periplasm)
   H+ [periplasm] + D Arabinose [cytosol] -> H+ [cytosol] + D Arabinose [periplasm]
   Genes: WP_004347446.1 or WP_004348738.1

105. Malate transport via proton symport (3 H) (periplasm)
   3 H+ [periplasm] + L-Malate [periplasm] -> 3 H+ [cytosol] + L-Malate [cytosol]
   Genes: WP_004347351.1

106. L-malate transport out via proton antiport (periplasm)
   L-Malate [cytosol] + H+ [periplasm] -> H+ [cytosol] + L-Malate [periplasm]

107. Melibiose transport in via symport (periplasm)
   H+ [periplasm] + Melibiose [periplasm] -> H+ [cytosol] + Melibiose [cytosol]

108. Melibiose transport in via antiport (periplasm)
   Melibiose [cytosol] + H+ [periplasm] -> H+ [cytosol] + Melibiose [periplasm]
   Genes: WP_004348738.1

Genes: WP_004348929.1, WP_004350596.1, WP_004348939.1, WP_004348738.1, WP_004347351.1, WP_004350840.1, WP_004349627.1, WP_004348365.1, WP_004347446.1, WP_004348883.1, WP_004347886.1, fucP, NQ518_RS07090, WP_004350283.1, WP_004351018.1, WP_040562439.1, WP_004349562.1, WP_004350611.1, WP_004350988.1, WP_040562425.1, WP_004350521.1, WP_004348673.1

Subsystem: Transport, Inner Membrane